Purine metabolism in Chlamydomonas reinhardtii
Subsystem of C_reinhardtii_iCre1355_auto (ankueken/network_reduction_by_balanced_complexes), a genome-scale metabolic model of Chlamydomonas reinhardtii. It holds 106 reactions and 112 genes.

1. adenylate cyclase
   ATP → cAMP + Diphosphate  (cytosol)
   Genes: Cre01.g053450.t1.1 or Cre06.g300500.t1.1 or Cre09.g387200.t1.1 or Cre07.g320750.t1.1 or Cre12.g527700.t1.1 or Cre13.g607100.t1.2 or Cre12.g547351.t1.2 or Cre14.g628850.t1.1 or Cre02.g117000.t1.1

2. adenosine 3',5'-phosphate 5'-nucleotidohydrolase
   cAMP + H2O → AMP + H+  (cytosol)
   Genes: Cre12.g499250.t1.1 or Cre12.g509550.t1.1 or Cre14.g617650.t1.1 or Cre14.g617700.t1.1 or Cre02.g141786.t1.1 or Cre07.g342350.t1.2 or Cre11.g467673.t1.1 or Cre01.g015200.t1.1 or Cre02.g080550.t1.1 or Cre13.g605100.t1.2

3. adenosine kinase, mitochondria
   Adenosine + ATP → ADP + AMP + H+  (mitochondria)
   Genes: Cre03.g204601.t1.1

4. ADP-apyrase
   ADP + H2O → AMP + H+ + Phosphate  (cytosol)
   Genes: (Cre06.g273500.t1.2 or Cre06.g273500.t2.1) or Cre07.g330600.t1.1 or Cre03.g184800.t1.1

5. dGTP:pyruvate 2-O-phosphotransferase, mitochondria, EC 2.7.1.40
   dGDP + 2 H+ + Phosphoenolpyruvate → dGTP + Pyruvate  (mitochondria)
   Genes: Cre12.g533550.t1.1 or Cre10.g426292.t1.1 or Cre05.g234700.t1.1 or Cre03.g144847.t1.1 or (Cre02.g147900.t1.1 or Cre02.g147900.t2.1 or Cre02.g147900.t3.1 or Cre02.g147900.t4.1)

6. AMP-5'-nucleotidase
   AMP + H2O → Adenosine + Phosphate  (cytosol)
   Genes: Cre10.g456900.t1.2 or Cre13.g573150.t1.1

7. adenosine deaminase
   Adenosine + H+ + H2O → Inosine + Ammonium  (cytosol)
   Genes: Cre03.g161000.t1.1 or Cre05.g246377.t1.1

8. Inosine ribohydrolase
   H2O + Inosine → Hypoxanthine + D-Ribose  (cytosol)
   Genes: Cre04.g224100.t1.2 or Cre04.g224100.t2.1

9. hypoxanthine phosphoribosyltransferase
   Hypoxanthine + 5-Phospho-alpha-D-ribose 1-diphosphate → IMP + Diphosphate  (cytosol)
   Genes: Cre17.g708100.t1.2 or Cre04.g217934.t1.1 or Cre08.g358900.t1.2

10. adenylosuccinate synthase, EC 6.3.4.4
   L-Aspartate + GTP + IMP → N6-(1,2-Dicarboxyethyl)-AMP + GDP + 2 H+ + Phosphate  (cytosol)
   Genes: Cre17.g734100.t1.2

11. N6-(1,2-dicarboxyethyl)AMP AMP-lyase (fumarate-forming)
   N6-(1,2-Dicarboxyethyl)-AMP → AMP + Fumarate  (cytosol)
   Genes: Cre13.g565450.t1.2 or Cre13.g565321.t1.1

12. 1-(5'-Phosphoribosyl)-5-amino-4-(N-succinocarboxamide)-imidazole AMP-lyase
   5-Amino-1-(5-Phospho-D-ribosyl)imidazole-4-carboxamide + Fumarate → (S)-2-[5-Amino-1-(5-phospho-D-ribosyl)imidazole-4-carboxamido]succinate  (cytosol)
   Genes: Cre13.g565450.t1.2 or Cre13.g565321.t1.1

13. 1-(5'-Phosphoribosyl)-5-amino-4-(N-succinocarboxamide)-imidazole AMP-lyase
   (S)-2-[5-Amino-1-(5-phospho-D-ribosyl)imidazole-4-carboxamido]succinate → 5-Amino-1-(5-Phospho-D-ribosyl)imidazole-4-carboxamide + Fumarate  (cytosol)
   Genes: Cre13.g565450.t1.2 or Cre13.g565321.t1.1

14. phosphoribosylaminoimidazolecarboxamide formyltransferase
   10-Formyltetrahydrofolate + 5-Amino-1-(5-Phospho-D-ribosyl)imidazole-4-carboxamide → 5-Formamido-1-(5-phospho-D-ribosyl)imidazole-4-carboxamide + 5,6,7,8-Tetrahydrofolate  (cytosol)
   Genes: Cre12.g537581.t1.1

15. IMP cyclohydrolase
   5-Formamido-1-(5-phospho-D-ribosyl)imidazole-4-carboxamide → H2O + IMP  (cytosol)
   Genes: Cre12.g537581.t1.1

16. IMP-5'-nucleotidase
   H2O + IMP → Inosine + Phosphate  (cytosol)
   Genes: Cre10.g456900.t1.2 or Cre13.g573150.t1.1

17. Inosine hydrolase, EC 3.2.2.1, 3.2.2.2, 3.2.2.8
   H2O + Inosine → Hypoxanthine + D-Ribose  (cytosol)
   Genes: Cre06.g271050.t1.1 or (Cre09.g411500.t1.1 or Cre09.g411500.t2.1)

18. xanthine dehydrogenase
   H2O + Hypoxanthine + NAD+ → H+ + NADH + Xanthine  (cytosol)
   Genes: Cre12.g545101.t1.1

19. XMP:pyrophosphate phosphoribosyltransferase
   5-Phospho-alpha-D-ribose 1-diphosphate + Xanthine → Diphosphate + Xanthosine 5'-phosphate  (cytosol)
   Genes: Cre17.g708100.t1.2 or Cre04.g217934.t1.1 or Cre08.g358900.t1.2

20. GMP synthase, cytosol, EC 6.3.5.2
   ATP + Ammonium + Xanthosine 5'-phosphate → AMP + GMP + 2 H+ + Diphosphate  (cytosol)
   Genes: Cre02.g092900.t1.2

21. ATP:GMP phosphotransferase
   ATP + GMP → ADP + GDP  (cytosol)
   Genes: Cre02.g084950.t1.2 or Cre09.g394102.t1.1 or Cre08.g377350.t1.1

22. GMP-5'-nucleotidase, EC 3.1.3.5
   GMP + H2O → Guanosine + H+ + Phosphate  (cytosol)
   Genes: Cre10.g456900.t1.2 or Cre13.g573150.t1.1

23. ribosylpyrimidine nucleosidase
   Guanosine + H2O → Guanine + D-Ribose  (cytosol)
   Genes: Cre04.g224100.t1.2 or Cre04.g224100.t2.1

24. GMP:diphosphate 5-phospho-alpha-D-ribosyltransferase, EC 2.4.2.22, 2.4.2.7, 2.4.2.8
   Guanine + H+ + 5-Phospho-alpha-D-ribose 1-diphosphate → GMP + Diphosphate  (cytosol)
   Genes: Cre17.g704850.t1.2 or Cre17.g708100.t1.2 or Cre04.g217934.t1.1 or Cre08.g358900.t1.2

25. GMP:diphosphate 5-phospho-alpha-D-ribosyltransferase, EC 2.4.2.22, 2.4.2.7, 2.4.2.8
   GMP + Diphosphate → Guanine + H+ + 5-Phospho-alpha-D-ribose 1-diphosphate  (cytosol)
   Genes: Cre17.g704850.t1.2 or Cre17.g708100.t1.2 or Cre04.g217934.t1.1 or Cre08.g358900.t1.2

26. guanine deaminase, EC 3.5.4.3
   Guanine + 2 H+ + H2O → Ammonium + Xanthine  (cytosol)
   Genes: Cre03.g145267.t1.1

27. xanthine dehydrogenase
   H2O + NAD+ + Xanthine → H+ + NADH + Urate  (cytosol)
   Genes: Cre12.g545101.t1.1

28. AMP:diphosphate phospho-D-ribosyltransferase
   Adenine + 5-Phospho-alpha-D-ribose 1-diphosphate → AMP + Diphosphate  (cytosol)
   Genes: Cre17.g704850.t1.2 or Cre17.g708100.t1.2 or Cre04.g217934.t1.1 or Cre08.g358900.t1.2

29. 5-phosphoribosylamine:diphosphate phospho-alpha-D-ribosyltransferase (glutamate-amidating)
   L-Glutamine + H2O + 5-Phospho-alpha-D-ribose 1-diphosphate → L-Glutamate + Diphosphate + 5-Phospho-beta-D-ribosylamine  (cytosol)
   Genes: Cre05.g234638.t1.1

30. phosphoribosylamine---glycine ligase, EC 6.3.4.13
   ATP + Glycine + 5-Phospho-beta-D-ribosylamine → ADP + N1-(5-Phospho-D-ribosyl)glycinamide + 2 H+ + Phosphate  (cytosol)
   Genes: Cre18.g749497.t1.1 or Cre18.g749647.t1.1

31. phosphoribosylglycinamide formyltransferase, cytosol
   10-Formyltetrahydrofolate + N1-(5-Phospho-D-ribosyl)glycinamide → N2-Formyl-N1-(5-phospho-D-ribosyl)glycinamide + H+ + 5,6,7,8-Tetrahydrofolate  (cytosol)
   Genes: Cre12.g550700.t1.2

32. phosphoribosylformylglycinamidine synthase, EC 6.3.5.3
   ATP + N2-Formyl-N1-(5-phospho-D-ribosyl)glycinamide + L-Glutamine + H2O → ADP + 2-(Formamido)-N1-(5-phospho-D-ribosyl)acetamidine + L-Glutamate + H+ + Phosphate  (cytosol)
   Genes: Cre08.g364800.t1.2

33. phosphoribosylformylglycinamidine cyclo-ligase, EC 6.3.3.1
   ATP + 2-(Formamido)-N1-(5-phospho-D-ribosyl)acetamidine → ADP + 5-amino-1-(5-phospho-D-ribosyl)imidazole + Phosphate  (cytosol)
   Genes: Cre07.g318750.t1.2

34. phosphoribosylaminoimidazole carboxylase, cytosol, EC 4.1.1.21
   5-amino-1-(5-phospho-D-ribosyl)imidazole + CO2 → 5-amino-1-(5-phospho-D-ribosyl)imidazole-4-carboxylate + 2 H+  (cytosol)
   Genes: Cre12.g503300.t1.2

35. phosphoribosylaminoimidazolesuccinocarboxamide synthase, cytosol, EC 6.3.3.1
   5-amino-1-(5-phospho-D-ribosyl)imidazole-4-carboxylate + L-Aspartate + ATP → (S)-2-[5-Amino-1-(5-phospho-D-ribosyl)imidazole-4-carboxamido]succinate + ADP + H+ + Phosphate  (cytosol)
   Genes: Cre03.g202113.t1.1

36. phosphoribosylaminoimidazole carboxylase, cytosol, EC 4.1.1.21
   5-amino-1-(5-phospho-D-ribosyl)imidazole-4-carboxylate + 2 H+ → 5-amino-1-(5-phospho-D-ribosyl)imidazole + CO2  (cytosol)
   Genes: Cre12.g503300.t1.2

37. phosphoribosylglycinamide formyltransferase, cytosol
   N2-Formyl-N1-(5-phospho-D-ribosyl)glycinamide + H+ + 5,6,7,8-Tetrahydrofolate → 10-Formyltetrahydrofolate + N1-(5-Phospho-D-ribosyl)glycinamide  (cytosol)
   Genes: Cre12.g550700.t1.2

38. phosphoribosylaminoimidazolecarboxamide formyltransferase
   5-Formamido-1-(5-phospho-D-ribosyl)imidazole-4-carboxamide + 5,6,7,8-Tetrahydrofolate → 10-Formyltetrahydrofolate + 5-Amino-1-(5-Phospho-D-ribosyl)imidazole-4-carboxamide  (cytosol)
   Genes: Cre12.g537581.t1.1

39. GMP synthase (glutamine-hydrolysing), cytosol
   ATP + L-Glutamine + H2O + Xanthosine 5'-phosphate → AMP + L-Glutamate + GMP + 2 H+ + Diphosphate  (cytosol)
   Genes: Cre02.g092900.t1.2

40. XMP-5'-nucleotidase
   H2O + Xanthosine 5'-phosphate → Phosphate + Xanthosine  (cytosol)
   Genes: Cre10.g456900.t1.2 or Cre13.g573150.t1.1

41. Xanthosine ribohydrolase
   H2O + Xanthosine → D-Ribose + Xanthine  (cytosol)
   Genes: Cre04.g224100.t1.2 or Cre04.g224100.t2.1

42. XMP:pyrophosphate phosphoribosyltransferase
   Diphosphate + Xanthosine 5'-phosphate → 5-Phospho-alpha-D-ribose 1-diphosphate + Xanthine  (cytosol)
   Genes: Cre17.g708100.t1.2 or Cre04.g217934.t1.1 or Cre08.g358900.t1.2

43. IMP dehydrogenase, EC 1.1.1.205
   H2O + IMP + NAD+ → H+ + NADH + Xanthosine 5'-phosphate  (cytosol)
   Genes: Cre14.g614300.t1.2

44. hypoxanthine phosphoribosyltransferase
   IMP + Diphosphate → Hypoxanthine + 5-Phospho-alpha-D-ribose 1-diphosphate  (cytosol)
   Genes: Cre17.g708100.t1.2 or Cre04.g217934.t1.1 or Cre08.g358900.t1.2

45. IMP cyclohydrolase
   H2O + IMP → 5-Formamido-1-(5-phospho-D-ribosyl)imidazole-4-carboxamide  (cytosol)
   Genes: Cre12.g537581.t1.1

46. adenosine kinase
   Adenosine + ATP → ADP + AMP + H+  (cytosol)
   Genes: Cre03.g204601.t1.1

47. Adenosine ribohydrolase
   Adenosine + H2O → Adenine + D-Ribose  (cytosol)
   Genes: Cre04.g224100.t1.2 or Cre04.g224100.t2.1

48. AMP deaminase
   AMP + H+ + H2O → IMP + Ammonium  (cytosol)
   Genes: Cre12.g531700.t1.1

49. ATP:AMP phosphotransferase
   AMP + ATP → 2 ADP  (cytosol)
   Genes: Cre12.g557600.t1.1 or Cre02.g081550.t1.2 or Cre08.g377100.t1.2

50. ATP:AMP phosphotransferase, chloroplast, EC 2.7.4.3
   AMP + ATP → 2 ADP  (chloroplast)
   Genes: Cre12.g494850.t1.2 or Cre02.g081550.t1.2 or Cre08.g377100.t1.2

51. ATP:AMP phosphotransferase, mitochondria
   AMP + ATP → 2 ADP  (mitochondria)
   Genes: Cre02.g081550.t1.2 or Cre08.g377100.t1.2

52. ATP:dGDP phosphotransferase, mitochondria, EC 2.7.4.6
   ATP + dGDP + H+ → ADP + dGTP  (mitochondria)
   Genes: Cre07.g325734.t1.1

53. ATP:GDP phosphotransferase
   ATP + GDP → ADP + GTP  (cytosol)
   Genes: Cre12.g558700.t1.2 or (Cre16.g650550.t1.2 or Cre16.g650550.t2.1) or Cre16.g654300.t1.2 or Cre07.g325734.t1.1

54. ATP:GDP phosphotransferase, mitochondria, EC 2.7.4.6
   ATP + GDP + H+ → ADP + GTP  (mitochondria)
   Genes: Cre07.g325734.t1.1

55. ATP phosphohydrolase
   ATP + H2O → ADP + H+ + Phosphate  (cytosol)
   Genes: (Cre16.g682050.t1.1 or Cre16.g682050.t2.1) or Cre01.g038151.t1.1 or (Cre06.g273500.t1.2 or Cre06.g273500.t2.1) or Cre07.g330600.t1.1

56. ATP phosphohydrolase, mitochondria, EC 3.6.1.15, 3.6.1.3, 3.6.1.5
   ATP + H2O → ADP + H+ + Phosphate  (mitochondria)
   Genes: Cre01.g038151.t1.1 or (Cre06.g273500.t1.2 or Cre06.g273500.t2.1) or Cre07.g330600.t1.1

57. Adenosine 3',5'-bisphosphate 3'-phosphohydrolase, EC 3.1.3.7, 3.1.3.97
   H2O + Adenosine 3',5'-bisphosphate → AMP + Phosphate  (cytosol)
   Genes: Cre08.g376100.t1.2 or Cre01.g030250.t1.2

58. 2'-Deoxyadenosine 5'-diphosphate:oxidized-thioredoxin 2'-oxidoreductase
   ADP + Reduced thioredoxin → dADP + H2O + Oxidized thioredoxin  (cytosol)
   Genes: Cre12.g492950.t1.2 and (Cre12.g491050.t1.2 or Cre12.g509400.t1.2) and (Cre12.g554850.t1.2 or Cre09.g391900.t1.1)

59. nucleoside-diphosphate kinase
   ATP + dADP → ADP + dATP  (cytosol)
   Genes: Cre12.g558700.t1.2 or (Cre16.g650550.t1.2 or Cre16.g650550.t2.1) or Cre16.g654300.t1.2 or Cre07.g325734.t1.1

60. dATP:pyruvate 2-O-phosphotransferase, EC 2.7.1.40
   dADP + H+ + Phosphoenolpyruvate → dATP + Pyruvate  (mitochondria)
   Genes: Cre12.g533550.t1.1 or Cre06.g280950.t1.2 or Cre10.g426292.t1.1 or Cre05.g234700.t1.1 or Cre03.g144847.t1.1 or (Cre02.g147900.t1.1 or Cre02.g147900.t2.1 or Cre02.g147900.t3.1 or Cre02.g147900.t4.1)

61. 2'-Deoxyguanosine 5'-diphosphate:oxidized-thioredoxin 2'-oxidoreductase
   GDP + Reduced thioredoxin → dGDP + H2O + Oxidized thioredoxin  (cytosol)
   Genes: Cre12.g492950.t1.2 and (Cre12.g491050.t1.2 or Cre12.g509400.t1.2) and (Cre12.g554850.t1.2 or Cre09.g391900.t1.1)

62. dGTP:pyruvate 2-O-phosphotransferase, cytosol, EC 2.7.1.40
   dGDP + H+ + Phosphoenolpyruvate → dGTP + Pyruvate  (cytosol)
   Genes: Cre12.g533550.t1.1 or Cre06.g280950.t1.2 or Cre10.g426292.t1.1 or Cre05.g234700.t1.1 or Cre03.g144847.t1.1 or (Cre02.g147900.t1.1 or Cre02.g147900.t2.1 or Cre02.g147900.t3.1 or Cre02.g147900.t4.1)

63. 2'-Deoxyguanosine 5'-triphosphate diphosphohydrolase
   dGTP + H2O → dGMP + H+ + Diphosphate  (cytosol)
   Genes: Cre02.g095089.t1.1

64. 2'-Deoxyguanosine 5'-monophosphate phosphohydrolase
   dGMP + H2O → Deoxyguanosine + Phosphate  (cytosol)
   Genes: Cre10.g456900.t1.2 or Cre13.g573150.t1.1

65. ATP:deoxynucleoside 5'-phosphotransferase
   ATP + Deoxyguanosine → ADP + dGMP + H+  (cytosol)
   Genes: Cre02.g095350.t1.1

66. ATP:dGMP phosphotransferase
   ATP + dGMP → ADP + dGDP  (cytosol)
   Genes: Cre02.g084950.t1.2 or Cre09.g394102.t1.1 or Cre08.g377350.t1.1

67. ATP:dGDP phosphotransferase
   ATP + dGDP → ADP + dGTP  (cytosol)
   Genes: Cre12.g558700.t1.2 or (Cre16.g650550.t1.2 or Cre16.g650550.t2.1) or Cre16.g654300.t1.2 or Cre07.g325734.t1.1

68. 2'-Deoxyguanosine 5'-monophosphate phosphohydrolase
   Deoxyguanosine + Phosphate → dGMP + H2O  (cytosol)
   Genes: Cre10.g456900.t1.2 or Cre13.g573150.t1.1

69. GDP-apyrase
   GDP + H2O → GMP + H+ + Phosphate  (cytosol)
   Genes: (Cre06.g273500.t1.2 or Cre06.g273500.t2.1) or Cre07.g330600.t1.1 or Cre03.g184800.t1.1

70. GTP-apyrase
   GTP + H2O → GDP + H+ + Phosphate  (cytosol)
   Genes: (Cre06.g273500.t1.2 or Cre06.g273500.t2.1) or Cre07.g330600.t1.1

71. ATP:GTP 3'-diphosphotransferase, EC 2.7.6.5
   ATP + GTP → AMP + Guanosine 3'-diphosphate 5'-triphosphate  (cytosol)
   Genes: Cre03.g159800.t1.1 or Cre14.g621351.t1.1

72. Guanosine 3'-diphosphate 5'-triphosphate 5'-phosphohydrolase, EC 3.6.1.11, 3.6.1.40
   Guanosine 3'-diphosphate 5'-triphosphate + H2O → 2 H+ + Phosphate + Guanosine 3',5'-bis(diphosphate)  (cytosol)
   Genes: Cre10.g436500.t1.2

73. guanosine-3',5'-bis(diphosphate) 3'-diphosphatase
   H2O + Guanosine 3',5'-bis(diphosphate) → GDP + Diphosphate  (cytosol)
   Genes: Cre03.g159800.t1.1 or Cre14.g621351.t1.1

74. Guanosine 3'-diphosphate 5'-triphosphate 5'-phosphohydrolase, EC 3.6.1.11, 3.6.1.40
   2 H+ + Phosphate + Guanosine 3',5'-bis(diphosphate) → Guanosine 3'-diphosphate 5'-triphosphate + H2O  (cytosol)
   Genes: Cre10.g436500.t1.2

75. GTP:pyruvate 2-O-phosphotransferase, Cytosol
   GDP + H+ + Phosphoenolpyruvate → GTP + Pyruvate  (cytosol)
   Genes: Cre12.g533550.t1.1 or Cre06.g280950.t1.2 or Cre10.g426292.t1.1 or Cre05.g234700.t1.1 or Cre03.g144847.t1.1 or (Cre02.g147900.t1.1 or Cre02.g147900.t2.1 or Cre02.g147900.t3.1 or Cre02.g147900.t4.1)

76. GTP:pyruvate 2-O-phosphotransferase, mitochondria, EC 2.7.1.40
   GDP + 2 H+ + Phosphoenolpyruvate → GTP + Pyruvate  (mitochondria)
   Genes: Cre12.g533550.t1.1 or Cre10.g426292.t1.1 or Cre05.g234700.t1.1 or Cre03.g144847.t1.1 or (Cre02.g147900.t1.1 or Cre02.g147900.t2.1 or Cre02.g147900.t3.1 or Cre02.g147900.t4.1)

77. guanylate cyclase, EC 4.6.1.1, 4.6.1.2
   GTP → 3',5'-Cyclic GMP + H+ + Diphosphate  (cytosol)
   Genes: Cre01.g053450.t1.1 or (Cre16.g649050.t1.1 or Cre16.g649050.t2.1) or Cre07.g320700.t1.1 or Cre07.g321150.t1.1 or Cre07.g348650.t1.2 or Cre09.g387350.t1.2 or Cre09.g388650.t1.1 or Cre09.g387200.t1.1 or Cre07.g320750.t1.1 or Cre12.g527700.t1.1 or Cre13.g607100.t1.2 or Cre12.g547351.t1.2 or Cre14.g628850.t1.1 or Cre02.g117000.t1.1 or Cre13.g564800.t1.1 or Cre16.g688901.t1.2

78. Guanosine 3',5'-cyclic phosphate 5'-nucleotidohydrolase, EC 3.1.4.17, 3.1.4.35
   3',5'-Cyclic GMP + H2O → GMP  (cytosol)
   Genes: Cre12.g499250.t1.1 or Cre12.g499300.t1.2 or Cre14.g617650.t1.1 or Cre14.g617700.t1.1 or Cre02.g141786.t1.1 or Cre11.g467673.t1.1

79. nucleoside-diphosphate kinase, mitochondria
   ATP + dADP → ADP + dATP  (mitochondria)
   Genes: Cre07.g325734.t1.1

80. nucleoside-triphosphate diphosphatase (GTP)
   GTP + H2O → GMP + H+ + Diphosphate  (cytosol)
   Genes: Cre02.g095089.t1.1

81. ribose-phosphate diphosphokinase
   ATP + alpha-D-Ribose 5-phosphate → AMP + H+ + 5-Phospho-alpha-D-ribose 1-diphosphate  (cytosol)
   Genes: Cre08.g378850.t1.2 or Cre09.g394550.t1.2

82. sulfate adenylyltransferase
   ATP + H+ + Sulfate → Adenosine 5'-phosphosulfate + Diphosphate  (cytosol)
   Genes: Cre02.g107450.t1.2 or Cre03.g203850.t1.2

83. ATP:adenylylsulfate 3'-phosphotransferase
   Adenosine 5'-phosphosulfate + ATP → ADP + H+ + 3'-Phosphoadenylyl sulfate  (cytosol)
   Genes: Cre16.g677500.t1.2

84. urate oxidase, EC 1.7.3.3
   H2O + O2 + Urate → 5-Hydroxyisourate + H+ + Hydrogen peroxide  (mitochondria)
   Genes: Cre12.g504950.t1.2

85. hydroxyisourate hydrolase, EC 3.5.2.17
   5-Hydroxyisourate + H2O → 5-Hydroxy-2-oxo-4-ureido-2,5-dihydro-1H-imidazole-5-carboxylate  (mitochondria)
   Genes: Cre17.g735950.t1.2

86. allantoin synthetase
   5-Hydroxy-2-oxo-4-ureido-2,5-dihydro-1H-imidazole-5-carboxylate → Allantoin + CO2 + H+  (mitochondria)

87. (S)(+)-allantoin amidohydrolase, EC 3.5.2.5
   Allantoin + H+ + H2O → Allantoate  (mitochondria)
   Genes: Cre13.g592050.t1.2

88. allantoate amidinohydrolase, EC 3.5.3.4
   Allantoate + H+ + H2O → (-)-Ureidoglycolate + Urea  (mitochondria)

89. allantoate amidinohydrolase, EC 3.5.3.4
   (-)-Ureidoglycolate + Urea → Allantoate + H+ + H2O  (mitochondria)

90. allantoate amidinohydrolase (decarboxylating), EC 3.5.3.9
   Allantoate + H+ + H2O → CO2 + Ammonium + Ureidoglycine  (mitochondria)
   Genes: Cre13.g580700.t1.1

91. ureidoglycine aminohydrolase, EC 3.5.3.9
   H+ + H2O + Ureidoglycine → Ammonium + (-)-Ureidoglycolate  (mitochondria)
   Genes: Cre06.g290000.t1.1

92. ureidoglycine aminohydrolase, EC 3.5.3.9
   Ammonium + (-)-Ureidoglycolate → H+ + H2O + Ureidoglycine  (mitochondria)
   Genes: Cre06.g290000.t1.1

93. urate oxidase (NADH dependent)
   NADH + O2 + Urate → 5-Hydroxyisourate + H2O + NAD+  (mitochondria)
   Genes: Cre16.g652050.t1.2

94. Uridine hydrolase, EC 3.2.2.3
   H2O + Uridine → D-Ribose + Uracil  (cytosol)
   Genes: Cre06.g271050.t1.1 or (Cre09.g411500.t1.1 or Cre09.g411500.t2.1)

95. ATP:deoxynucleoside 5'-phosphotransferase
   ATP + Deoxycytidine → ADP + dCMP + H+  (cytosol)
   Genes: Cre02.g095350.t1.1

96. AMP:diphosphate phospho-D-ribosyltransferase
   AMP + Diphosphate → Adenine + 5-Phospho-alpha-D-ribose 1-diphosphate  (cytosol)
   Genes: Cre17.g704850.t1.2 or Cre17.g708100.t1.2 or Cre04.g217934.t1.1 or Cre08.g358900.t1.2

97. guanosine-3',5'-bis(diphosphate) 3'-diphosphatase
   GDP + Diphosphate → H2O + Guanosine 3',5'-bis(diphosphate)  (cytosol)
   Genes: Cre03.g159800.t1.1 or Cre14.g621351.t1.1

98. 2'-Deoxyadenosine 5'-monophosphate phosphohydrolase
   dAMP + H2O → Deoxyadenosine + Phosphate  (cytosol)
   Genes: Cre10.g456900.t1.2 or Cre13.g573150.t1.1

99. ATP:deoxynucleoside 5'-phosphotransferase
   ATP + Deoxyadenosine → ADP + dAMP + H+  (cytosol)
   Genes: Cre02.g095350.t1.1

100. 2'-Deoxyadenosine 5'-monophosphate phosphohydrolase
   Deoxyadenosine + Phosphate → dAMP + H2O  (cytosol)
   Genes: Cre10.g456900.t1.2 or Cre13.g573150.t1.1

101. phosphoribosylaminoimidazole carboxylase, chloroplast, EC 4.1.1.21
   5-amino-1-(5-phospho-D-ribosyl)imidazole + CO2 → 5-amino-1-(5-phospho-D-ribosyl)imidazole-4-carboxylate + H+  (chloroplast)
   Genes: Cre12.g503300.t1.2

102. phosphoribosylaminoimidazole carboxylase, chloroplast, EC 4.1.1.21
   5-amino-1-(5-phospho-D-ribosyl)imidazole-4-carboxylate + H+ → 5-amino-1-(5-phospho-D-ribosyl)imidazole + CO2  (chloroplast)
   Genes: Cre12.g503300.t1.2

103. (S)-ureidoglycolate amidohydrolase (decarboxylating)
   2 H+ + H2O + (-)-Ureidoglycolate → CO2 + Glyoxylate + 2 Ammonium  (cytosol)
   Genes: Cre06.g276700.t1.2

104. (S)-ureidoglycolate amidohydrolase (decarboxylating)
   CO2 + Glyoxylate + 2 Ammonium → 2 H+ + H2O + (-)-Ureidoglycolate  (cytosol)
   Genes: Cre06.g276700.t1.2

105. ATP:IDP phosphotransferase
   ATP + IDP → ADP + ITP  (cytosol)
   Genes: Cre12.g558700.t1.2 or (Cre16.g650550.t1.2 or Cre16.g650550.t2.1) or Cre16.g654300.t1.2 or Cre07.g325734.t1.1

106. ITP-apyrase
   H2O + ITP → H+ + IDP + Phosphate  (cytosol)
   Genes: (Cre06.g273500.t1.2 or Cre06.g273500.t2.1) or Cre07.g330600.t1.1

Genes: Cre13.g565450.t1.2, Cre13.g565321.t1.1, Cre17.g704850.t1.2, Cre17.g708100.t1.2, Cre04.g217934.t1.1, Cre08.g358900.t1.2, Cre10.g456900.t1.2, Cre13.g573150.t1.1, Cre12.g537581.t1.1, Cre12.g550700.t1.2, Cre03.g159800.t1.1, Cre14.g621351.t1.1, Cre10.g436500.t1.2, Cre12.g503300.t1.2, Cre06.g290000.t1.1, Cre06.g276700.t1.2, Cre16.g677500.t1.2, Cre01.g053450.t1.1, Cre06.g300500.t1.1, Cre09.g387200.t1.1, Cre07.g320750.t1.1, Cre12.g527700.t1.1, Cre13.g607100.t1.2, Cre12.g547351.t1.2, Cre14.g628850.t1.1, Cre02.g117000.t1.1, Cre03.g161000.t1.1, Cre05.g246377.t1.1, Cre03.g204601.t1.1, Cre06.g273500.t1.2, Cre06.g273500.t2.1, Cre07.g330600.t1.1, Cre03.g184800.t1.1, Cre04.g224100.t1.2, Cre04.g224100.t2.1, Cre17.g734100.t1.2, Cre12.g533550.t1.1, Cre06.g280950.t1.2, Cre10.g426292.t1.1, Cre05.g234700.t1.1, Cre03.g144847.t1.1, Cre02.g147900.t1.1, Cre02.g147900.t2.1, Cre02.g147900.t3.1, Cre02.g147900.t4.1, Cre02.g084950.t1.2, Cre09.g394102.t1.1, Cre08.g377350.t1.1, Cre12.g531700.t1.1, Cre12.g499250.t1.1, Cre12.g509550.t1.1, Cre14.g617650.t1.1, Cre14.g617700.t1.1, Cre02.g141786.t1.1, Cre07.g342350.t1.2, Cre11.g467673.t1.1, Cre01.g015200.t1.1, Cre02.g080550.t1.1, Cre13.g605100.t1.2, Cre13.g580700.t1.1, Cre12.g557600.t1.1, Cre02.g081550.t1.2, Cre08.g377100.t1.2, Cre12.g494850.t1.2, Cre12.g558700.t1.2, Cre16.g650550.t1.2, Cre16.g650550.t2.1, Cre16.g654300.t1.2, Cre07.g325734.t1.1, Cre13.g592050.t1.2, Cre16.g682050.t1.1, Cre16.g682050.t2.1, Cre01.g038151.t1.1, Cre08.g376100.t1.2, Cre01.g030250.t1.2, Cre12.g492950.t1.2, Cre12.g491050.t1.2, Cre12.g509400.t1.2, Cre12.g554850.t1.2, Cre09.g391900.t1.1, Cre02.g095089.t1.1, Cre12.g499300.t1.2, Cre02.g092900.t1.2, Cre16.g649050.t1.1, Cre16.g649050.t2.1, Cre07.g320700.t1.1, Cre07.g321150.t1.1, Cre07.g348650.t1.2, Cre09.g387350.t1.2, Cre09.g388650.t1.1, Cre13.g564800.t1.1, Cre16.g688901.t1.2, Cre03.g145267.t1.1, Cre17.g735950.t1.2, Cre14.g614300.t1.2, Cre18.g749497.t1.1, Cre18.g749647.t1.1, Cre03.g202113.t1.1, Cre05.g234638.t1.1, Cre07.g318750.t1.2, Cre08.g364800.t1.2, Cre08.g378850.t1.2, Cre09.g394550.t1.2, Cre02.g107450.t1.2, Cre03.g203850.t1.2, Cre12.g504950.t1.2, Cre12.g545101.t1.1, Cre16.g652050.t1.2, Cre06.g271050.t1.1, Cre09.g411500.t1.1, Cre09.g411500.t2.1, Cre02.g095350.t1.1